Organism: Homo sapiens
Category: Metabolic

## Description
A triglyceride (TG, triacylglycerol, TAG, or triacylglyceride) is an ester derived from glycerol and three fatty acids. Triglycerides are the main constituents of body fat in humans and other animals, as well as vegetable fat. They are also present in the blood to enable the bidirectional transference of adipose fat and blood glucose from the liver, and are a major component of human skin oils. (Wikipedia) De novo biosynthesis of triglycerides is also known as the phosphatidic acid pathway, and it is mainly associated with the liver and adipose tissue. All membrane-localized enzymes are coloured dark green in the image. First, dihydroxyacetone phosphate (or glycerone phosphate) from glycolysis is used by the cytosolic enzyme glycerol-3-phosphate dehydrogenase [NAD(+)] to synthesize sn-glycerol 3-phosphate. Second, the mitochondrial outer membrane enzyme glycerol-3-phosphate acyltransferase esterifies an acyl-group to the sn-1 position of sn-glycerol 3-phosphate to form 1-acyl-sn-glycerol 3-phosphate (lysophosphatidic acid or LPA). The next three steps are localized to the endoplasmic reticulum membrane. The enzyme 1-acyl-sn-glycerol-3-phosphate acyltransferase converts LPA into phosphatidic acid (1,2-diacyl-sn-glycerol 3-phosphate) by esterifying an acyl-group to the sn-2 position of the glycerol backbone. Next, magnesium-dependent phosphatidate phosphatase catalyzes the conversion of phosphatidic acid into diacylglycerol. Last, the enzyme diacylglycerol O-acyltransferase synthesizes triacylglycerol from diacylglycerol and a fatty acyl-CoA.

## Reactions
1. NADH + Dihydroxyacetone phosphate + Hydrogen Ion => NAD + Glycerol 3-phosphate; catalysed by Glycerol-3-phosphate dehydrogenase [NAD(+)], cytoplasmic (GPD1)
2. Palmityl-CoA + Glycerol 3-phosphate => Coenzyme A + LPA(16:0/0:0); catalysed by Glycerol-3-phosphate acyltransferase 1, mitochondrial (GPAM)
3. Arachidonyl-CoA + LPA(16:0/0:0) => Coenzyme A + PA(16:0/20:4(5Z,8Z,11Z,14Z)); catalysed by 1-acyl-sn-glycerol-3-phosphate acyltransferase alpha (AGPAT1)
4. Water + PA(16:0/20:4(5Z,8Z,11Z,14Z)) => DG(16:0/20:4(5Z,8Z,11Z,14Z)/0:0) + Phosphate; catalysed by Phosphatidate phosphatase LPIN1 (LPIN1)
5. Docosahexaenoyl-CoA + DG(16:0/20:4(5Z,8Z,11Z,14Z)/0:0) => Coenzyme A + TG(16:0/20:4(5Z,8Z,11Z,14Z)/22:6(4Z,7Z,10Z,13Z,16Z,19Z)); catalysed by Diacylglycerol O-acyltransferase 1 (DGAT1)

## Linked pathways
Glycolysis via Dihydroxyacetone phosphate

## Proteins
1-acyl-sn-glycerol-3-phosphate acyltransferase alpha (AGPAT1, Q99943); Diacylglycerol O-acyltransferase 1 (DGAT1, O75907); Glycerol-3-phosphate acyltransferase 1, mitochondrial (GPAM, Q9HCL2); Glycerol-3-phosphate dehydrogenase [NAD(+)], cytoplasmic (GPD1, P21695); Phosphatidate phosphatase LPIN1 (LPIN1, Q14693)

## Metabolites
Arachidonyl-CoA; Coenzyme A; DG(16:0/20:4(5Z,8Z,11Z,14Z)/0:0); Dihydroxyacetone phosphate; Docosahexaenoyl-CoA; Glycerol 3-phosphate; Hydrogen Ion; LPA(16:0/0:0); NAD; NADH; PA(16:0/20:4(5Z,8Z,11Z,14Z)); Palmityl-CoA; Phosphate; TG(16:0/20:4(5Z,8Z,11Z,14Z)/22:6(4Z,7Z,10Z,13Z,16Z,19Z)); Water

## References
PMID 18238778, PMID 21873652, PMID 16214399, PMID 8944226, PMID 24549054, PMID 7772607, PMID 14702039, PMID 17974005

Pathway: De Novo Triacylglycerol Biosynthesis TG(16:0/20:4(5Z,8Z,11Z,14Z)/22:6(4Z,7Z,10Z,13Z,16Z,19Z)) (SMP0018019, PW018894)